AGORA 1.03 Plesiomonas shigelloides 302-73: Inositol phosphate metabolism
Organism: Plesiomonas shigelloides 302-73
8 reactions and 5 genes.

1. 2-Inosose dehydratase (2INSD), EC 4.2.1.44
   2-Inosose -> D-2,3-Diketo 4-deoxy-epi-inositol + H2O  (cytosol)
   Genes: g.31988.CDS.811

2. D-2,3-Diketo 4-deoxy-epi-inositol dehydratase (DKDID), EC 3.7.1
   D-2,3-Diketo 4-deoxy-epi-inositol + H2O -> 2-deoxy-5-keto-D-gluconic acid + H+  (cytosol)
   Genes: g.31988.CDS.249

3. 5-deoxy-glucuronate isomerase (EC 5.3.1.-) (5DGCLURI)
   5-Deoxy glucuronic acid <-> 2-deoxy-5-keto-D-gluconic acid  (cytosol)
   Genes: g.31988.CDS.710

4. 2-Deoxy-5-Keto-D-gluconate kinase (D5KGK), EC 2.7.1.92
   ATP + 2-deoxy-5-keto-D-gluconic acid -> ADP + 6-phosphonato-5-dehydro-2-deoxy-D-gluconate(3-) + H+  (cytosol)
   Genes: g.31988.CDS.851 and g.31988.CDS.710

5. D-2,3-Dikety 4-deoxy-epi-inisitol dehydratase (DKDID2)
   D-2,3-Diketo 4-deoxy-epi-inositol + H2O -> 5-Deoxy glucuronic acid + H+  (cytosol)
   Genes: g.31988.CDS.249

6. Myo-Inositol 1-Phosphatase (MI1PP), EC 3.1.3.25
   H2O + 1D-myo-inositol 1-phosphate(2-) -> myo-inositol + phosphate  (cytosol)
   Genes: g.31988.CDS.795

7. Myo-Inositol 3-Phosphatase (MI3PP), EC 3.1.3.25
   H2O + 1D-myo-inositol 3-phosphate(2-) -> myo-inositol + phosphate  (cytosol)
   Genes: g.31988.CDS.795

8. Myo-Inositol 4-Phosphatase (MI4PP), EC 3.1.3.25
   H2O + 1D-myo-inositol 4-phosphate(2-) -> myo-inositol + phosphate  (cytosol)
   Genes: g.31988.CDS.795

Genes: g.31988.CDS.811, g.31988.CDS.710, g.31988.CDS.851, g.31988.CDS.249, g.31988.CDS.795